iCW773 (HanhanXioyoge/ECOMAP): Exchange
Organism: Corynebacterium glutamicum ATCC 13032
160 reactions and 2 genes.

- Zinc <=> in the extracellular space. Zinc exchange, encoded by cg0041 or cg1447.
Boundary reactions, extracellular space, leaves the system: meso-2,6-Diaminoheptanedioate; 3'-AMP; 3'-cmp; 3'-GMP; 3'-UMP; 4-Aminobutanoate; Acetate; Acetaldehyde; N-Acetyl-D-glucosamine; N-Acetyl-D-glucosamine 1-phosphate; N-Acetyl-D-mannosamine; O-Acetyl-L-serine; Adenine; Adenosine; 2-Oxoglutarate; L-Alanine; D-Alanyl-D-alanine; beta-Alanine; D-Alanine; AMP; L-Arginine; L-Asparagine; L-Aspartate; Cys-Gly; Citrate; CMP; Cu+; Hydrogen cyanide; L-Cysteine; Cytidine; Deoxyadenosine; dAMP; dCMP; Deoxycytidine; dGMP; Deoxyguanosine; Dihydroxyacetone; dIMP; Deoxyinosine; Dimethyl sulfide; Dimethyl sulfoxide; dTMP; dUMP; Deoxyuridine; Ethanolamine; Ethanol; D-Fructose 6-phosphate; Formate; D-Fructose; D-Fructuronate; Fumarate; D-Glucose 1-phosphate; sn-Glycero-3-phosphoethanolamine; Glycerophosphoglycerol; sn-Glycero-3-phospho-1-inositol; Glycerophosphoserine; D-Glucose 6-phosphate; alpha-D-Galactose 1-phosphate; D-Glucosamine; D-Glucosamine 6-phosphate; D-Gluconate; D-Glucuronate; D-Glucuronate 1-phosphate; L-Glutamine; L-Glutamate; Glycine; D-Glyceraldehyde; Glycerol; (R)-Glycerate; Glycerol 3-phosphate; GMP; Guanosine; Reduced glutathione; Guanine; H+; H2; Hydrogen sulfide; L-Histidine; L-Homoserine; Hypoxanthine; L-Isoleucine; IMP; Indole; myo-Inositol; Inosine; D-Lactate; L-Lactate; L-Leucine; L-Lysine; L-Malate; Maltose; D-Mannose; D-Mannose 6-phosphate; L-Methionine; D-Mannitol; Nitrous oxide; Nicotinate; NMN; Nitric oxide; Nitrite; Nitrate; Superoxide anion; Ornithine; Orotate; L-Phenylalanine; Protoheme; (R)-Pantothenate; Propionate (n-C3:0); Phosphonate; L-Proline; L-Prolinylglycine; Pyridoxal; Pyruvate; D-Ribose; D-Sorbitol; L-Serine; Shikimate; Sulfite; Succinate; Sucrose; Thiocyanate; L-Threonine; Thymidine; trimethylamine; Trimethylamine N-oxide; Trehalose; L-Tryptophan; Thiosulfate; L-Tyrosine; UDP-N-acetyl-D-glucosamine; UDPglucose; UDPgalactose; UDP-D-glucuronate; UMP; Uracil; Urea; Uridine; L-Valine; Xanthine; Xanthosine 5'-phosphate; Xanthosine; D-Xylose.
Boundary reactions, extracellular space, both ways: Calcium; CO2; Co2+; Cu2+; D-Glucose; H2O; potassium; magnesium; Mn2+; Sodium; Ammonium; nickel; O2; Phosphate; Sulfate.
Boundary reactions, extracellular space, enters the system: Fe2+; Fe3+.